A KEGG organism pathway
Organism: Paenibacillus sp. IHBB 10380 (Prokaryotes > Bacteria > Bacilli > Paenibacillus)
The steps and any description are KEGG's general ones. This genome's genes are matched to them by orthology.

Reactions
* L-Tyrosine => L-Tyrosyl-tRNA(Tyr). ATP + L-Tyrosine + tRNA(Tyr) <=> AMP + Diphosphate + L-Tyrosyl-tRNA(Tyr) (R02918, EC 6.1.1.1). Catalysed by tyrosyl-tRNA synthetase: UB51_25110.
* L-Alanine => L-Alanyl-tRNA. ATP + L-Alanine + tRNA(Ala) <=> AMP + Diphosphate + L-Alanyl-tRNA (R03038, EC 6.1.1.7). Catalysed by alanyl-tRNA synthetase: UB51_08210, alaS (UB51_02615).
* L-Arginine => L-Arginyl-tRNA(Arg). ATP + L-Arginine + tRNA(Arg) <=> AMP + Diphosphate + L-Arginyl-tRNA(Arg) (R03646, EC 6.1.1.19). Catalysed by arginyl-tRNA synthetase: UB51_12130, argS (UB51_22650).
* L-Asparagine => L-Asparaginyl-tRNA(Asn). ATP + L-Asparagine + tRNA(Asn) <=> AMP + Diphosphate + L-Asparaginyl-tRNA(Asn) (R03648, EC 6.1.1.22). Catalysed by asparaginyl-tRNA synthetase: UB51_05725.
* L-Asparaginyl-tRNA(Asn) => L-Aspartyl-tRNA(Asn). L-Asparaginyl-tRNA(Asn) + L-Glutamate + Orthophosphate + ADP <=> L-Aspartyl-tRNA(Asn) + L-Glutamine + ATP + H2O (R04212, EC 6.3.5.6). Catalysed by aspartyl-tRNA(Asn)/glutamyl-tRNA(Gln) amidotransferase subunit A: gatA (UB51_18480); aspartyl-tRNA(Asn)/glutamyl-tRNA(Gln) amidotransferase subunit B: UB51_18475; aspartyl-tRNA(Asn)/glutamyl-tRNA(Gln) amidotransferase subunit C: UB51_18485.
* L-Cysteine => L-Cysteinyl-tRNA(Cys). ATP + L-Cysteine + tRNA(Cys) <=> AMP + Diphosphate + L-Cysteinyl-tRNA(Cys) (R03650, EC 6.1.1.16). Catalysed by cysteinyl-tRNA synthetase: UB51_19670.
* L-Glutamate => L-Glutamyl-tRNA(Gln). ATP + L-Glutamate + tRNA(Gln) <=> AMP + Diphosphate + L-Glutamyl-tRNA(Gln) (R03651, EC 6.1.1.24). Catalysed by nondiscriminating glutamyl-tRNA synthetase: UB51_19685.
* L-Glutamine => Glutaminyl-tRNA. ATP + L-Glutamine + tRNA(Gln) <=> AMP + Diphosphate + Glutaminyl-tRNA (R03652, EC 6.1.1.18). Catalysed by glutaminyl-tRNA synthetase: UB51_20455.
* Glutaminyl-tRNA => L-Glutamyl-tRNA(Gln). Glutaminyl-tRNA + L-Glutamate + Orthophosphate + ADP <=> L-Glutamyl-tRNA(Gln) + L-Glutamine + ATP + H2O (R03905, EC 6.3.5.7). Catalysed by aspartyl-tRNA(Asn)/glutamyl-tRNA(Gln) amidotransferase subunit A: gatA; aspartyl-tRNA(Asn)/glutamyl-tRNA(Gln) amidotransferase subunit B: UB51_18475; aspartyl-tRNA(Asn)/glutamyl-tRNA(Gln) amidotransferase subunit C: UB51_18485.
* Glycine => Glycyl-tRNA(Gly). ATP + Glycine + tRNA(Gly) <=> AMP + Diphosphate + Glycyl-tRNA(Gly) (R03654, EC 6.1.1.14). Catalysed by glycyl-tRNA synthetase alpha chain: UB51_03490; glycyl-tRNA synthetase beta chain: UB51_03495.
* L-Histidine => L-Histidyl-tRNA(His). ATP + L-Histidine + tRNA(His) <=> AMP + Diphosphate + L-Histidyl-tRNA(His) (R03655, EC 6.1.1.21). Catalysed by histidyl-tRNA synthetase: UB51_02550.
* L-Isoleucine => L-Isoleucyl-tRNA(Ile). ATP + L-Isoleucine + tRNA(Ile) <=> AMP + Diphosphate + L-Isoleucyl-tRNA(Ile) (R03656, EC 6.1.1.5). Catalysed by isoleucyl-tRNA synthetase: UB51_03805.
* L-Leucine => L-Leucyl-tRNA. ATP + L-Leucine + tRNA(Leu) <=> AMP + Diphosphate + L-Leucyl-tRNA (R03657, EC 6.1.1.4). Catalysed by leucyl-tRNA synthetase: UB51_03170.
* L-Lysine => L-Lysyl-tRNA. ATP + L-Lysine + tRNA(Lys) <=> AMP + Diphosphate + L-Lysyl-tRNA (R03658, EC 6.1.1.6). Catalysed by lysyl-tRNA synthetase, class II: UB51_22470.
* L-Methionine => L-Methionyl-tRNA. ATP + L-Methionine + tRNA(Met) <=> AMP + Diphosphate + L-Methionyl-tRNA (R03659, EC 6.1.1.10). Catalysed by methionyl-tRNA synthetase: UB51_04785.
* L-Methionyl-tRNA + 10-Formyltetrahydrofolate <=> Tetrahydrofolate + N-Formylmethionyl-tRNA (R03940, EC 2.1.2.9). Catalysed by methionyl-tRNA formyltransferase: UB51_04425.
* L-Phenylalanine => L-Phenylalanyl-tRNA(Phe). ATP + L-Phenylalanine + tRNA(Phe) <=> AMP + Diphosphate + L-Phenylalanyl-tRNA(Phe) (R03660, EC 6.1.1.20). Catalysed by phenylalanyl-tRNA synthetase alpha chain: pheS (UB51_15710); phenylalanyl-tRNA synthetase beta chain: UB51_15705.
* L-Proline => L-Prolyl-tRNA(Pro). ATP + L-Proline + tRNA(Pro) <=> AMP + Diphosphate + L-Prolyl-tRNA(Pro) (R03661, EC 6.1.1.15). Catalysed by prolyl-tRNA synthetase: UB51_12430, UB51_11875.
* L-Serine => L-Seryl-tRNA(Ser). ATP + L-Serine + tRNA(Ser) <=> AMP + Diphosphate + L-Seryl-tRNA(Ser) (R03662, EC 6.1.1.11). Catalysed by seryl-tRNA synthetase: UB51_24110, UB51_22510.
* L-Threonine => L-Threonyl-tRNA(Thr). ATP + L-Threonine + tRNA(Thr) <=> AMP + Diphosphate + L-Threonyl-tRNA(Thr) (R03663, EC 6.1.1.3). Catalysed by threonyl-tRNA synthetase: UB51_09490, UB51_15565.
* L-Tryptophan => L-Tryptophanyl-tRNA(Trp). ATP + L-Tryptophan + tRNA(Trp) <=> AMP + Diphosphate + L-Tryptophanyl-tRNA(Trp) (R03664, EC 6.1.1.2). Catalysed by tryptophanyl-tRNA synthetase: UB51_18155, UB51_24235.
* L-Valine => L-Valyl-tRNA(Val). ATP + L-Valine + tRNA(Val) <=> AMP + Diphosphate + L-Valyl-tRNA(Val) (R03665, EC 6.1.1.9). Catalysed by valyl-tRNA synthetase: valS (UB51_02230).
* L-Aspartate => L-Aspartyl-tRNA(Asp). tRNA(Asp) + L-Aspartate + ATP <=> L-Aspartyl-tRNA(Asp) + Diphosphate + AMP (R05577, EC 6.1.1.12). Catalysed by aspartyl-tRNA synthetase: UB51_02555.
* L-Glutamate => L-Glutamyl-tRNA(Glu). tRNA(Glu) + L-Glutamate + ATP <=> L-Glutamyl-tRNA(Glu) + Diphosphate + AMP (R05578, EC 6.1.1.24). Catalysed by nondiscriminating glutamyl-tRNA synthetase: UB51_19685.
* L-Serine => L-Seryl-tRNA(Sec). ATP + L-Serine + tRNA(Sec) <=> AMP + Diphosphate + L-Seryl-tRNA(Sec) (R08218, EC 6.1.1.11). Catalysed by seryl-tRNA synthetase: UB51_24110, UB51_22510.
* L-Seryl-tRNA(Sec) => L-Selenocysteinyl-tRNA(Sec). L-Seryl-tRNA(Sec) + Selenophosphoric acid <=> L-Selenocysteinyl-tRNA(Sec) + Orthophosphate (R08219, EC 2.9.1.1). Catalysed by L-seryl-tRNA(Ser) seleniumtransferase: UB51_23330.

Other genes on the map
* UB51_19345: tRNA-Ala [K14218]
* UB51_22740: tRNA-Ala [K14218]
* UB51_19755: tRNA-Ala [K14218]
* UB51_06140: tRNA-Ala [K14218]
* UB51_15080: tRNA-Ala [K14218]
* UB51_02120: tRNA-Arg [K14219]
* UB51_02090: tRNA-Arg [K14219]
* UB51_02420: tRNA-Arg [K14219]
* UB51_24215: tRNA-Arg [K14219]
* UB51_18340: tRNA-Arg [K14219]
* UB51_19290: tRNA-Arg [K14219]
* UB51_22970: tRNA-Arg [K14219]
* UB51_02380: tRNA-Asn [K14220]
* UB51_19330: tRNA-Asn [K14220]
* UB51_17065: tRNA-Asn [K14220]
* UB51_18420: tRNA-Asn [K14220]
* UB51_24170: tRNA-Asn [K14220]
* UB51_02400: tRNA-Asp [K14221]
* UB51_18395: tRNA-Asp [K14221]
* UB51_24195: tRNA-Asp [K14221]
* UB51_22770: tRNA-Asp [K14221]
* UB51_18350: tRNA-Cys [K14222]
* UB51_18360: tRNA-Gln [K14223]
* UB51_19310: tRNA-Gln [K14223]
* UB51_02385: tRNA-Glu [K14224]
* UB51_19320: tRNA-Glu [K14224]
* UB51_18410: tRNA-Glu [K14224]
* UB51_17055: tRNA-Glu [K14224]
* UB51_24180: tRNA-Glu [K14224]
* UB51_19280: tRNA-Gly [K14225]
* UB51_15770: tRNA-Gly [K14225]
* UB51_24225: tRNA-Gly [K14225]
* UB51_02415: tRNA-Gly [K14225]
* UB51_24210: tRNA-Gly [K14225]
* UB51_18355: tRNA-Gly [K14225]
* UB51_19295: tRNA-Gly [K14225]
* UB51_18365: tRNA-His [K14226]
* UB51_18370: tRNA-His [K14226]
* UB51_19350: tRNA-Ile [K14227]
* UB51_22735: tRNA-Ile [K14227]
* UB51_02410: tRNA-Leu [K14228]
* UB51_24205: tRNA-Leu [K14228]
* UB51_19300: tRNA-Leu [K14228]
* UB51_17035: tRNA-Leu [K14228]
* UB51_17050: tRNA-Leu [K14228]
* UB51_18345: tRNA-Leu [K14228]
* UB51_14055: tRNA-Leu [K14228]
* UB51_02425: tRNA-Leu [K14228]
* UB51_04005: tRNA-Leu [K14228]
* UB51_11915: tRNA-Leu [K14228]
* UB51_18335: tRNA-Leu [K14228]
* UB51_02405: tRNA-Lys [K14229]
* UB51_19305: tRNA-Lys [K14229]
* UB51_22785: tRNA-Lys [K14229]
* UB51_05965: tRNA-Lys [K14229]
* UB51_24200: tRNA-Lys [K14229]
* UB51_02395: tRNA-Met [K14230]
* UB51_18400: tRNA-Met [K14230]
* UB51_00940: tRNA-Met [K14230]
* UB51_03880: tRNA-Met [K14230]
* UB51_03885: tRNA-Met [K14230]
* UB51_22755: tRNA-Met [K14230]
* UB51_18390: tRNA-Phe [K14231]
* UB51_22775: tRNA-Phe [K14231]
* UB51_15775: tRNA-Pro [K14232]
* UB51_19285: tRNA-Pro [K14232]
* UB51_24220: tRNA-Pro [K14232]
* UB51_02430: tRNA-Pro [K14232]
* UB51_17060: tRNA-Ser [K14233]
* UB51_22750: tRNA-Ser [K14233]
* UB51_22515: tRNA-Ser [K14233]
* UB51_21990: tRNA-Ser [K14233]
* UB51_18415: tRNA-Ser [K14233]
* UB51_24175: tRNA-Ser [K14233]
* UB51_19325: tRNA-Thr [K14234]
* UB51_18385: tRNA-Thr [K14234]
* UB51_24190: tRNA-Thr [K14234]
* UB51_22765: tRNA-Thr [K14234]
* UB51_04100: tRNA-Trp [K14235]
* UB51_18375: tRNA-Trp [K14235]
* UB51_18380: tRNA-Tyr [K14236]
* UB51_22780: tRNA-Tyr [K14236]
* UB51_04135: tRNA-Val [K14237]
* UB51_02390: tRNA-Val [K14237]
* UB51_18405: tRNA-Val [K14237]
* UB51_22760: tRNA-Val [K14237]
* UB51_24185: tRNA-Val [K14237]
* UB51_19315: tRNA-Val [K14237]

This pathway is Aminoacyl-tRNA biosynthesis - Paenibacillus sp. IHBB 10380.
KEGG pathway pih00970
Class: Genetic Information Processing > Translation
